Biotin metabolism in Rhodothermus marinus (strain ATCC 43812 / DSM 4252 / R-10)
Subsystem of Path2Models BMID000000140351, a genome-scale metabolic model of Rhodothermus marinus (strain ATCC 43812 / DSM 4252 / R-10). It holds 14 reactions and 16 genes.
The model assigns no subsystems; reactions are grouped by the KEGG pathway of their KEGG reaction, so a group may be only a fragment of its pathway. Arrows are two-way because the pipeline did not curate directions.

- H(+) + AMP + Holo-[carboxylase] <=> biotinyl-5'-AMP + Apo-[carboxylase] in the intracellular. Biotinyl-5'-AMP:apo-[carboxylase] ligase (AMP-forming) (EC 6.3.4.10, 6.3.4.11, 6.3.4.15, 6.3.4.9), encoded by Rmar_0108. KEGG R05145.
- H(+) + ATP + biotin <=> diphosphate(3-) + biotinyl-5'-AMP in the intracellular. biotin:CoA ligase (AMP-forming) (EC 6.2.1.11, 6.3.4.10, 6.3.4.11, 6.3.4.15, 6.3.4.9), encoded by Rmar_0108. KEGG R01074.
- diphosphate(3-) + AMP + pimeloyl-CoA(5-) <=> CoA + pimelate(2-) + ATP in the intracellular. 6-Carboxyhyxanoate:CoA ligase (AMP-forming) (EC 6.2.1.14), encoded by MetaCyc_GJJ8_111_MONOMER. KEGG R03209.
- 2 H(+) + dethiobiotin(1-) + 2 S-adenosyl-L-methionine + 2 e(-) + a sulfur acceptor <=> biotin + 2 5'-deoxyadenosine + 2 L-methionine zwitterion in the intracellular. dethiobiotin:sulfur sulfurtransferase (EC 2.8.1.6), encoded by Rmar_0107. KEGG R01078.
- 3 H(+) + dethiobiotin(1-) + ADP + phosphate <=> 7,8-diaminononanoate cation + CO(2) + ATP in the intracellular. 7,8-Diaminononanoate:carbon-dioxide cyclo-ligase (EC 6.3.3.3), encoded by Rmar_0103 or MetaCyc_GJJ8_108_MONOMER. KEGG R03182.
- H(+) + L-alanine zwitterion + pimeloyl-CoA(5-) <=> 8-amino-7-oxononanoic acid zwitterion + CoA + CO(2) in the intracellular. 6-Carboxyhexanoyl-CoA:L-alanine C-carboxyhexanoyltransferase (decarboxylating) (EC 2.3.1.47), encoded by Rmar_0106 or MetaCyc_GJJ8_111_MONOMER. KEGG R03210.
- 8-amino-7-oxononanoic acid zwitterion + S-adenosyl-L-methionine <=> 7,8-diaminononanoate cation + S-adenosyl-4-methylthio-2-oxobutanoate in the intracellular. S-Adenosyl-L-methionine:8-amino-7-oxononanoate aminotransferase (EC 2.6.1.62), encoded by Rmar_0104 or MetaCyc_GJJ8_109_MONOMER. KEGG R03231.
- 8-amino-7-oxononanoic acid zwitterion + CO(2) + holo-[acyl-carrier protein] <=> Pimelyl-[acyl-carrier protein] + L-alanine zwitterion in the intracellular. RXN-11484.c (EC 2.3.1.47), encoded by Rmar_0106. KEGG R10124.
- CO(2) + holo-[acyl-carrier protein] + 3-Ketopimeloyl-[acp] methyl ester <=> carboxyacetyl-[acyl-carrier protein] + Glutaryl-[acp] methyl ester in the intracellular. glutaryl-[acp]-methyl-ester:malonyl-[acyl-carrier protein] C-acyltransferase (decarboxylating) (EC 2.3.1.179, 2.3.1.41), encoded by Rmar_2548 or Rmar_2690. KEGG R10119.
- H(+) + NADPH + Enoylglutaryl-[acp] methyl ester <=> NADP(+) + Glutaryl-[acp] methyl ester in the intracellular. glutaryl-[acp]-methyl-ester:NADP+ oxidoreductase (EC 1.3.1.10), encoded by Rmar_0386. KEGG R10118.
- H(+) + NADPH + 3-Ketoglutaryl-[acp] methyl ester <=> NADP(+) + 3-Hydroxyglutaryl-[acp] methyl ester in the intracellular. 3-hydroxyglutaryl-[acp]-methyl-ester:NADP+ oxidoreductase (EC 1.1.1.100), encoded by Rmar_0816 or Rmar_1167 or Rmar_2036 or Rmar_2450 or Rmar_2801. KEGG R10116.
- H(+) + NADPH + 3-Ketopimeloyl-[acp] methyl ester <=> NADP(+) + 3-Hydroxypimeloyl-[acp] methyl ester in the intracellular. 3-hydroxypimeloyl-[acp]-methyl-ester:NADP+ oxidoreductase (EC 1.1.1.100), encoded by Rmar_0816 or Rmar_1167 or Rmar_2036 or Rmar_2450 or Rmar_2801. KEGG R10120.
- H(+) + NADPH + Enoylpimeloyl-[acp] methyl ester <=> Pimelyl-[acyl-carrier protein] methyl ester + NADP(+) in the intracellular. pimelyl-[acyl-carrier protein]-methyl-ester:NADP+ oxidoreductase (EC 1.3.1.10), encoded by Rmar_0386. KEGG R10122.
- CO(2) + holo-[acyl-carrier protein] + 3-Ketoglutaryl-[acp] methyl ester <=> carboxyacetyl-[acyl-carrier protein] + Malonyl-[acp] methyl ester in the intracellular. malonyl-[acyl-carrier protein]-methyl-ester:malonyl-[acyl-carrier protein] C-acyltransferase (EC 2.3.1.179, 2.3.1.41), encoded by Rmar_2548 or Rmar_2690. KEGG R10115.